Organism: Bos taurus
Category: Metabolite Pathway / Metabolic
Propagated by homology from SMP0026178

Summary:
A triglyceride (TG, triacylglycerol, TAG, or triacylglyceride) is an ester derived from glycerol and three fatty acids. Triglycerides are the main constituents of body fat in humans and other animals, as well as vegetable fat. They are also present in the blood to enable the bidirectional transference of adipose fat and blood glucose from the liver, and are a major component of human skin oils (Wikipedia). De novo biosynthesis of triglycerides is also known as the phosphatidic acid pathway, and it is mainly associated with the liver and adipose tissue. All membrane-localized enzymes are coloured dark green in the image. First, dihydroxyacetone phosphate (or glycerone phosphate) from glycolysis is used by the cytosolic enzyme glycerol-3-phosphate dehydrogenase [NAD(+)] to synthesize sn-glycerol 3-phosphate. Second, the mitochondrial outer membrane enzyme glycerol-3-phosphate acyltransferase esterifies an acyl-group to the sn-1 position of sn-glycerol 3-phosphate to form 1-acyl-sn-glycerol 3-phosphate (lysophosphatidic acid or LPA). The next three steps are localized to the endoplasmic reticulum membrane. The enzyme 1-acyl-sn-glycerol-3-phosphate acyltransferase converts LPA into phosphatidic acid (1,2-diacyl-sn-glycerol 3-phosphate) by esterifying an acyl-group to the sn-2 position of the glycerol backbone. Next, magnesium-dependent phosphatidate phosphatase catalyzes the conversion of phosphatidic acid into diacylglycerol. Last, the enzyme diacylglycerol O-acyltransferase synthesizes triacylglycerol from diacylglycerol and a fatty acyl-CoA.

Reactions and transport:
1. NADH + Dihydroxyacetone phosphate + Hydrogen Ion => NAD + Glycerol 3-phosphate; enzyme: Glycerol-3-phosphate dehydrogenase [NAD(+)], cytoplasmic (GPD1)
2. Nonadecanoyl-CoA + Glycerol 3-phosphate => Coenzyme A + LPA(19:0/0:0); enzyme: Dihydroxyacetone phosphate acyltransferase (GNPAT)
3. Transport: LPA(19:0/0:0) [Mitochondrial Outer Membrane] => LPA(19:0/0:0) [Endoplasmic Reticulum Membrane]
4. Heneicosanoyl-CoA + LPA(19:0/0:0) => Coenzyme A + PA(19:0/21:0); enzyme: 1-acyl-sn-glycerol-3-phosphate acyltransferase alpha (AGPAT1)
5. Water + PA(19:0/21:0) => DG(19:0/21:0/0:0) + Phosphate; enzyme: Lipin 1 (LPIN1)
6. DG(19:0/21:0/0:0) + Pentadecanoyl-CoA => Coenzyme A + TG(19:0/21:0/15:0); enzyme: Diacylglycerol O-acyltransferase 1 (DGAT1)

Linked pathways:
Glycolysis via Dihydroxyacetone phosphate

Proteins:
Glycerol-3-phosphate dehydrogenase [NAD(+)], cytoplasmic (GPD1, Q5EA88); Dihydroxyacetone phosphate acyltransferase (GNPAT, A4IF87); Lipin 1 (LPIN1, E1BPE8); Diacylglycerol O-acyltransferase 1 (DGAT1, Q8MK44); 1-acyl-sn-glycerol-3-phosphate acyltransferase alpha (AGPAT1, Q95JH2)

Metabolites:
Coenzyme A; DG(19:0/21:0/0:0); Dihydroxyacetone phosphate; Glycerol 3-phosphate; Heneicosanoyl-CoA; Hydrogen Ion; LPA(19:0/0:0); NAD; NADH; Nonadecanoyl-CoA; PA(19:0/21:0); Pentadecanoyl-CoA; Phosphate; TG(19:0/21:0/15:0); Water

References:
PMID 8944226, PMID 16305752, PMID 11860120, PMID 19393038, PMID 11827942, PMID 12077321

Pathway: De Novo Triacylglycerol Biosynthesis TG(19:0/21:0/15:0) (SMP0108275, PW109317)